Aminobenzoate degradation - Thermoanaerobacter sp. X513
KEGG pathway thx00627
Organism: Thermoanaerobacter sp. X513 (Prokaryotes > Bacteria > Clostridia > Thermoanaerobacter)
Genes are placed on KEGG's reference pathway by orthology. The organism may not use every step.
Class: Metabolism > Xenobiotics biodegradation and metabolism

Reactions
* Benzoyl phosphate => Benzoate. Benzoyl phosphate + H2O <=> Benzoate + Orthophosphate (R01421, EC 3.6.1.7). Catalysed by acylphosphatase: Thet_1603.
* Benzamide => Benzoate. Benzamide + H2O <=> Benzoate + Ammonia (R05590, EC 3.5.1.4). Catalysed by amidase: Thet_1809.
